Pathway: Biosynthesis of amino acids - Syntrophus aciditrophicus
KEGG pathway sat01230
Organism: Syntrophus aciditrophicus (Prokaryotes > Bacteria > Thermodesulfobacteriota > Syntrophus)
The steps and any description are KEGG's general ones. This genome's genes are matched to them by orthology.
Class: Pathway map

[Valine/isoleucine biosynthesis, pyruvate => valine / 2-oxobutanoate => isoleucine (module M00019, complete in this genome)]
(1) Pyruvate => (S)-2-Acetolactate. (S)-2-Acetolactate + CO2 <=> 2 Pyruvate (R00226, EC 2.2.1.6). Catalysed by acetolactate synthase I/II/III large subunit: SYN_01711, SYN_01713, SYN_01965; acetolactate synthase I/III small subunit: SYN_01710, SYN_01712.
(2) (S)-2-Acetolactate <=> 3-Hydroxy-3-methyl-2-oxobutanoic acid (R05071, EC 1.1.1.86). Catalysed by ketol-acid reductoisomerase: SYN_01709.
(3) 3-Hydroxy-3-methyl-2-oxobutanoic acid => (R)-2,3-Dihydroxy-3-methylbutanoate. (R)-2,3-Dihydroxy-3-methylbutanoate + NADP+ <=> 3-Hydroxy-3-methyl-2-oxobutanoic acid + NADPH + H+ (R04440, EC 1.1.1.86). Catalysed by ketol-acid reductoisomerase: SYN_01709.
Alternative to steps 2-3: (S)-2-Acetolactate => (R)-2,3-Dihydroxy-3-methylbutanoate. (R)-2,3-Dihydroxy-3-methylbutanoate + NADP+ <=> (S)-2-Acetolactate + NADPH + H+ (R04439, EC 1.1.1.86). Catalysed by ketol-acid reductoisomerase: SYN_01709.
(4) (R)-2,3-Dihydroxy-3-methylbutanoate => 3-Methyl-2-oxobutanoic acid. (R)-2,3-Dihydroxy-3-methylbutanoate <=> 3-Methyl-2-oxobutanoic acid + H2O (R04441, EC 4.2.1.9). Catalysed by dihydroxy-acid dehydratase: SYN_01708.
(5) 3-Methyl-2-oxobutanoic acid <=> L-Valine. L-Valine + 2-Oxoglutarate <=> 3-Methyl-2-oxobutanoic acid + L-Glutamate (R01214, EC 2.6.1.42). Catalysed by branched-chain amino acid aminotransferase: SYN_03154.
(6) New starting compound: 2-Oxobutanoate => (S)-2-Aceto-2-hydroxybutanoate. Pyruvate + 2-Oxobutanoate <=> (S)-2-Aceto-2-hydroxybutanoate + CO2 (R08648, EC 2.2.1.6). Catalysed by acetolactate synthase I/II/III large subunit: SYN_01711, SYN_01713, SYN_01965; acetolactate synthase I/III small subunit: SYN_01710, SYN_01712.
(7) (S)-2-Aceto-2-hydroxybutanoate <=> (R)-3-Hydroxy-3-methyl-2-oxopentanoate (R05069, EC 1.1.1.86). Catalysed by ketol-acid reductoisomerase: SYN_01709.
(8) (R)-3-Hydroxy-3-methyl-2-oxopentanoate => (R)-2,3-Dihydroxy-3-methylpentanoate. (R)-2,3-Dihydroxy-3-methylpentanoate + NADP+ <=> (R)-3-Hydroxy-3-methyl-2-oxopentanoate + NADPH + H+ (R05068, EC 1.1.1.86). Catalysed by ketol-acid reductoisomerase: SYN_01709.
(9) (R)-2,3-Dihydroxy-3-methylpentanoate => (S)-3-Methyl-2-oxopentanoic acid. (R)-2,3-Dihydroxy-3-methylpentanoate <=> (S)-3-Methyl-2-oxopentanoic acid + H2O (R05070, EC 4.2.1.9). Catalysed by dihydroxy-acid dehydratase: SYN_01708.
(10) (S)-3-Methyl-2-oxopentanoic acid <=> L-Isoleucine. L-Isoleucine + 2-Oxoglutarate <=> (S)-3-Methyl-2-oxopentanoic acid + L-Glutamate (R02199, EC 2.6.1.42). Catalysed by branched-chain amino acid aminotransferase: SYN_03154.

[Lysine biosynthesis, DAP aminotransferase pathway, aspartate => lysine (module M00527, complete in this genome)]
(1) L-Aspartate => 4-Phospho-L-aspartate. ATP + L-Aspartate <=> ADP + 4-Phospho-L-aspartate (R00480, EC 2.7.2.4). Catalysed by aspartate kinase: SYN_02781.
(2) 4-Phospho-L-aspartate => L-Aspartate 4-semialdehyde. L-Aspartate 4-semialdehyde + Orthophosphate + NADP+ <=> 4-Phospho-L-aspartate + NADPH + H+ (R02291, EC 1.2.1.11). Catalysed by aspartate-semialdehyde dehydrogenase: SYN_00911.
(3) L-Aspartate 4-semialdehyde => (2S,4S)-4-Hydroxy-2,3,4,5-tetrahydrodipicolinate. L-Aspartate 4-semialdehyde + Pyruvate <=> (2S,4S)-4-Hydroxy-2,3,4,5-tetrahydrodipicolinate + H2O (R10147, EC 4.3.3.7). Catalysed by 4-hydroxy-tetrahydrodipicolinate synthase: SYN_02161.
(4) (2S,4S)-4-Hydroxy-2,3,4,5-tetrahydrodipicolinate => 2,3,4,5-Tetrahydrodipicolinate. 2,3,4,5-Tetrahydrodipicolinate + NAD+ + H2O <=> (2S,4S)-4-Hydroxy-2,3,4,5-tetrahydrodipicolinate + NADH + H+ (R04198, EC 1.17.1.8). Catalysed by 4-hydroxy-tetrahydrodipicolinate reductase: SYN_02162. Alternatively: 2,3,4,5-Tetrahydrodipicolinate + NADP+ + H2O <=> (2S,4S)-4-Hydroxy-2,3,4,5-tetrahydrodipicolinate + NADPH + H+ (R04199, EC 1.17.1.8). Catalysed by 4-hydroxy-tetrahydrodipicolinate reductase: SYN_02162.
(5) 2,3,4,5-Tetrahydrodipicolinate => LL-2,6-Diaminoheptanedioate. LL-2,6-Diaminoheptanedioate + 2-Oxoglutarate <=> 2,3,4,5-Tetrahydrodipicolinate + L-Glutamate + H2O (R07613, EC 2.6.1.83). Catalysed by LL-diaminopimelate aminotransferase: SYN_00168.
(6) LL-2,6-Diaminoheptanedioate <=> meso-2,6-Diaminoheptanedioate (R02735, EC 5.1.1.7). Catalysed by diaminopimelate epimerase: SYN_00169, SYN_00706.
(7) meso-2,6-Diaminoheptanedioate => L-Lysine. meso-2,6-Diaminoheptanedioate <=> L-Lysine + CO2 (R00451, EC 4.1.1.20). Catalysed by diaminopimelate decarboxylase: SYN_02160.

[Shikimate pathway, phosphoenolpyruvate + erythrose-4P => chorismate (module M00022, complete in this genome)]
(1) Phosphoenolpyruvate + D-Erythrose 4-phosphate => 2-Dehydro-3-deoxy-D-arabino-heptonate 7-phosphate. Phosphoenolpyruvate + D-Erythrose 4-phosphate + H2O <=> 2-Dehydro-3-deoxy-D-arabino-heptonate 7-phosphate + Orthophosphate (R01826, EC 2.5.1.54). Catalysed by 3-deoxy-7-phosphoheptulonate synthase: SYN_02256; 3-deoxy-7-phosphoheptulonate synthase: SYN_01300, SYN_01940.
(2) 2-Dehydro-3-deoxy-D-arabino-heptonate 7-phosphate => 3-Dehydroquinate. 2-Dehydro-3-deoxy-D-arabino-heptonate 7-phosphate <=> 3-Dehydroquinate + Orthophosphate (R03083, EC 4.2.3.4). Catalysed by 3-dehydroquinate synthase: SYN_01939.
(3) 3-Dehydroquinate => 3-Dehydroshikimate. 3-Dehydroquinate <=> 3-Dehydroshikimate + H2O (R03084, EC 4.2.1.10). Catalysed by 3-dehydroquinate dehydratase I: SYN_01938.
(4) 3-Dehydroshikimate => Shikimate. Shikimate + NADP+ <=> 3-Dehydroshikimate + NADPH + H+ (R02413, EC 1.1.1.25). Catalysed by shikimate dehydrogenase: SYN_01937.
(5) Shikimate => Shikimate 3-phosphate. ATP + Shikimate <=> ADP + Shikimate 3-phosphate (R02412, EC 2.7.1.71). Catalysed by shikimate kinase: SYN_01935.
(6) Shikimate 3-phosphate => 5-O-(1-Carboxyvinyl)-3-phosphoshikimate. Phosphoenolpyruvate + Shikimate 3-phosphate <=> Orthophosphate + 5-O-(1-Carboxyvinyl)-3-phosphoshikimate (R03460, EC 2.5.1.19). Catalysed by 3-phosphoshikimate 1-carboxyvinyltransferase: SYN_01936.
(7) 5-O-(1-Carboxyvinyl)-3-phosphoshikimate => Chorismate. 5-O-(1-Carboxyvinyl)-3-phosphoshikimate <=> Chorismate + Orthophosphate (R01714, EC 4.2.3.5). Catalysed by chorismate synthase: SYN_01934.

[Tryptophan biosynthesis, chorismate => tryptophan (module M00023, complete in this genome)]
(1) Chorismate => Anthranilate. Chorismate + Ammonia <=> Anthranilate + Pyruvate + H2O (R00985, EC 4.1.3.27). Catalysed by anthranilate synthase component I: SYN_01947; anthranilate synthase component II: SYN_01946. Alternatively: Chorismate + L-Glutamine <=> Anthranilate + Pyruvate + L-Glutamate (R00986, EC 4.1.3.27). Catalysed by anthranilate synthase component I: SYN_01947; anthranilate synthase component II: SYN_01946.
(2) Anthranilate => N-(5-Phospho-D-ribosyl)anthranilate. N-(5-Phospho-D-ribosyl)anthranilate + Diphosphate <=> Anthranilate + 5-Phospho-alpha-D-ribose 1-diphosphate (R01073, EC 2.4.2.18). Catalysed by anthranilate phosphoribosyltransferase: SYN_01945, SYN_02590.
(3) N-(5-Phospho-D-ribosyl)anthranilate <=> 1-(2-Carboxyphenylamino)-1-deoxy-D-ribulose 5-phosphate (R03509, EC 5.3.1.24). Catalysed by phosphoribosylanthranilate isomerase: SYN_01943, SYN_02481, SYN_02592.
(4) 1-(2-Carboxyphenylamino)-1-deoxy-D-ribulose 5-phosphate => Indoleglycerol phosphate. 1-(2-Carboxyphenylamino)-1-deoxy-D-ribulose 5-phosphate <=> Indoleglycerol phosphate + CO2 + H2O (R03508, EC 4.1.1.48). Catalysed by indole-3-glycerol phosphate synthase: SYN_01944, SYN_02591.
(5) Indoleglycerol phosphate => L-Tryptophan. L-Serine + Indoleglycerol phosphate <=> L-Tryptophan + D-Glyceraldehyde 3-phosphate + H2O (R02722, EC 4.2.1.20). Catalysed by tryptophan synthase alpha chain: SYN_01941; tryptophan synthase beta chain: SYN_01942; tryptophan synthase beta chain: SYN_01988.

[Ornithine biosynthesis, glutamate => ornithine (module M00028, complete in this genome)]
(1) L-Glutamate => N-Acetyl-L-glutamate. Acetyl-CoA + L-Glutamate <=> CoA + N-Acetyl-L-glutamate (R00259, EC 2.3.1.1). Catalysed by amino-acid N-acetyltransferase: SYN_02861; glutamate N-acetyltransferase / amino-acid N-acetyltransferase: SYN_01035.
(2) N-Acetyl-L-glutamate => N-Acetyl-L-glutamate 5-phosphate. ATP + N-Acetyl-L-glutamate <=> ADP + N-Acetyl-L-glutamate 5-phosphate (R02649, EC 2.7.2.8). Catalysed by acetylglutamate kinase: SYN_02154.
(3) N-Acetyl-L-glutamate 5-phosphate => N-Acetyl-L-glutamate 5-semialdehyde. N-Acetyl-L-glutamate 5-semialdehyde + Orthophosphate + NADP+ <=> N-Acetyl-L-glutamate 5-phosphate + NADPH + H+ (R03443, EC 1.2.1.38). Catalysed by N-acetyl-gamma-glutamyl-phosphate reductase: SYN_00234.
(4) N-Acetyl-L-glutamate 5-semialdehyde => N-Acetylornithine. N-Acetylornithine + 2-Oxoglutarate <=> N-Acetyl-L-glutamate 5-semialdehyde + L-Glutamate (R02283, EC 2.6.1.11). Catalysed by acetylornithine/N-succinyldiaminopimelate aminotransferase: SYN_00570, SYN_02155.
(5) N-Acetylornithine => L-Ornithine. N-Acetylornithine + H2O <=> Acetate + L-Ornithine (R00669, EC 3.5.1.16). Catalysed by acetylornithine deacetylase: SYN_00326. Alternatively: N-Acetylornithine + L-Glutamate <=> L-Ornithine + N-Acetyl-L-glutamate (R02282, EC 2.3.1.35). Catalysed by glutamate N-acetyltransferase / amino-acid N-acetyltransferase: SYN_01035.

[Glycolysis, core module involving three-carbon compounds (module M00002, complete in this genome)]
(1) Glycerone phosphate <=> D-Glyceraldehyde 3-phosphate. D-Glyceraldehyde 3-phosphate <=> Glycerone phosphate (R01015, EC 5.3.1.1). Catalysed by triosephosphate isomerase (TIM): SYN_03790.
(2) D-Glyceraldehyde 3-phosphate <=> 3-Phospho-D-glyceroyl phosphate. D-Glyceraldehyde 3-phosphate + Orthophosphate + NAD+ <=> 3-Phospho-D-glyceroyl phosphate + NADH + H+ (R01061, EC 1.2.1.12). Catalysed by glyceraldehyde 3-phosphate dehydrogenase (phosphorylating): SYN_01810.
(3) 3-Phospho-D-glyceroyl phosphate <=> 3-Phospho-D-glycerate. ATP + 3-Phospho-D-glycerate <=> ADP + 3-Phospho-D-glyceroyl phosphate (R01512, EC 2.7.2.3). Catalysed by phosphoglycerate kinase: SYN_01396.
(4) 3-Phospho-D-glycerate <=> 2-Phospho-D-glycerate. 2-Phospho-D-glycerate <=> 3-Phospho-D-glycerate (R01518, EC 5.4.2.12). Catalysed by 2,3-bisphosphoglycerate-independent phosphoglycerate mutase: SYN_01002; 2,3-bisphosphoglycerate-independent phosphoglycerate mutase: SYN_00621, SYN_00891, SYN_02641.
(5) 2-Phospho-D-glycerate <=> Phosphoenolpyruvate. 2-Phospho-D-glycerate <=> Phosphoenolpyruvate + H2O (R00658, EC 4.2.1.11). Catalysed by enolase 1/2/3: SYN_01733.
(6) Phosphoenolpyruvate => Pyruvate. ATP + Pyruvate <=> ADP + Phosphoenolpyruvate (R00200, EC 2.7.1.40). Catalysed by pyruvate kinase: SYN_02952.

[Pentose phosphate pathway, non-oxidative phase, fructose-6P => ribose-5P (module M00007, complete in this genome)]
(1) D-Fructose 6-phosphate + D-Glyceraldehyde 3-phosphate <=> D-Erythrose 4-phosphate + D-Xylulose 5-phosphate (R01067, EC 2.2.1.1). Catalysed by transketolase: SYN_01447.
(2) D-Erythrose 4-phosphate + D-Fructose 6-phosphate <=> Sedoheptulose 7-phosphate + D-Glyceraldehyde 3-phosphate. Sedoheptulose 7-phosphate + D-Glyceraldehyde 3-phosphate <=> D-Erythrose 4-phosphate + D-Fructose 6-phosphate (R08575, EC 2.2.1.2). Catalysed by transaldolase: SYN_02165.
(3) Sedoheptulose 7-phosphate + D-Glyceraldehyde 3-phosphate <=> D-Ribose 5-phosphate + D-Xylulose 5-phosphate (R01641, EC 2.2.1.1). Catalysed by transketolase: SYN_01447.
(4) D-Xylulose 5-phosphate <=> D-Ribulose 5-phosphate. D-Ribulose 5-phosphate <=> D-Xylulose 5-phosphate (R01529, EC 5.1.3.1). Catalysed by ribulose-phosphate 3-epimerase: SYN_01763.
(5) D-Ribulose 5-phosphate <=> D-Ribose 5-phosphate. D-Ribose 5-phosphate <=> D-Ribulose 5-phosphate (R01056, EC 5.3.1.6). Catalysed by ribose 5-phosphate isomerase B: SYN_02366.

[Citrate cycle, first carbon oxidation, oxaloacetate => 2-oxoglutarate (module M00010, complete in this genome)]
(1) Oxaloacetate + Acetyl-CoA => Citrate. Citrate + CoA <=> Acetyl-CoA + H2O + Oxaloacetate (R00351, EC 2.3.3.3). Catalysed by citrate (Re)-synthase: SYN_02536.
(2) Citrate => Isocitrate. Citrate <=> cis-Aconitate + H2O (R01325, EC 4.2.1.3). Catalysed by aconitate hydratase: SYN_01409. Then: Isocitrate <=> cis-Aconitate + H2O (R01900, EC 4.2.1.3). Catalysed by aconitate hydratase: SYN_01409. Alternatively: Citrate <=> Isocitrate (R01324, EC 4.2.1.3). Catalysed by aconitate hydratase: SYN_01409.
(3) Isocitrate => 2-Oxoglutarate. Isocitrate + NADP+ <=> Oxalosuccinate + NADPH + H+ (R01899, EC 1.1.1.42). Catalysed by isocitrate dehydrogenase: SYN_01410. Then: Oxalosuccinate <=> 2-Oxoglutarate + CO2 (R00268, EC 1.1.1.42). Catalysed by isocitrate dehydrogenase: SYN_01410. Alternatively: Isocitrate + NADP+ <=> 2-Oxoglutarate + CO2 + NADPH + H+ (R00267, EC 1.1.1.42). Catalysed by isocitrate dehydrogenase: SYN_01410.

[Proline biosynthesis, glutamate => proline (module M00015, complete in this genome)]
(1) L-Glutamate => L-Glutamyl 5-phosphate. ATP + L-Glutamate <=> ADP + L-Glutamyl 5-phosphate (R00239, EC 2.7.2.11). Catalysed by glutamate 5-kinase: SYN_01350.
(2) L-Glutamyl 5-phosphate => L-Glutamate 5-semialdehyde. L-Glutamate 5-semialdehyde + Orthophosphate + NADP+ <=> L-Glutamyl 5-phosphate + NADPH + H+ (R03313, EC 1.2.1.41). Catalysed by glutamate-5-semialdehyde dehydrogenase: SYN_02002.
(3) L-Glutamate 5-semialdehyde => (S)-1-Pyrroline-5-carboxylate. L-Glutamate 5-semialdehyde <=> (S)-1-Pyrroline-5-carboxylate + H2O (R03314). Non-enzymatic.
(4) (S)-1-Pyrroline-5-carboxylate => L-Proline. L-Proline + NADP+ <=> (S)-1-Pyrroline-5-carboxylate + NADPH + H+ (R01251, EC 1.5.1.2). Catalysed by pyrroline-5-carboxylate reductase: SYN_02197.

[Arginine biosynthesis, ornithine => arginine (module M00844, complete in this genome)]
(1) Carbamoyl phosphate + L-Ornithine => L-Citrulline. Carbamoyl phosphate + L-Ornithine <=> Orthophosphate + L-Citrulline (R01398, EC 2.1.3.3). Catalysed by ornithine carbamoyltransferase: SYN_02156.
(2) L-Citrulline + L-Aspartate => N-(L-Arginino)succinate. ATP + L-Citrulline + L-Aspartate <=> AMP + Diphosphate + N-(L-Arginino)succinate (R01954, EC 6.3.4.5). Catalysed by argininosuccinate synthase: SYN_01390, SYN_02157.
(3) N-(L-Arginino)succinate => L-Arginine + Fumarate. N-(L-Arginino)succinate <=> Fumarate + L-Arginine (R01086, EC 4.3.2.1). Catalysed by argininosuccinate lyase: SYN_02158.

[Cysteine biosynthesis, serine => cysteine (module M00021, complete in this genome)]
(1) L-Serine => O-Acetyl-L-serine. L-Serine + Acetyl-CoA <=> O-Acetyl-L-serine + CoA (R00586, EC 2.3.1.30). Catalysed by serine O-acetyltransferase: SYN_01257.
(2) O-Acetyl-L-serine + Hydrogen sulfide => L-Cysteine. O-Acetyl-L-serine + Hydrogen sulfide <=> L-Cysteine + Acetate (R00897, EC 2.5.1.47). Catalysed by cysteine synthase: SYN_00446, SYN_01253.

[Lysine biosynthesis, succinyl-DAP pathway, aspartate => lysine (module M00016, partly present)]
(1) L-Aspartate => 4-Phospho-L-aspartate. Reaction R00480 (SYN_02781), as in step 1 of module M00527.
(2) 4-Phospho-L-aspartate => L-Aspartate 4-semialdehyde. Reaction R02291 (SYN_00911), as in step 2 of module M00527.
(3) L-Aspartate 4-semialdehyde => (2S,4S)-4-Hydroxy-2,3,4,5-tetrahydrodipicolinate. Reaction R10147 (SYN_02161), as in step 3 of module M00527.
(4) (2S,4S)-4-Hydroxy-2,3,4,5-tetrahydrodipicolinate => 2,3,4,5-Tetrahydrodipicolinate. Reaction R04198 (SYN_02162), as in step 4 of module M00527. Alternatively: Reaction R04199 (SYN_02162), as in step 4 of module M00527.
(5) 2,3,4,5-Tetrahydrodipicolinate => N-Succinyl-2-L-amino-6-oxoheptanedioate. Reaction R04365. No gene is listed for this step.
(6) N-Succinyl-2-L-amino-6-oxoheptanedioate => N-Succinyl-LL-2,6-diaminoheptanedioate. N-Succinyl-LL-2,6-diaminoheptanedioate + 2-Oxoglutarate <=> N-Succinyl-2-L-amino-6-oxoheptanedioate + L-Glutamate (R04475, EC 2.6.1.17). Catalysed by acetylornithine/N-succinyldiaminopimelate aminotransferase: SYN_00570, SYN_02155.
(7) N-Succinyl-LL-2,6-diaminoheptanedioate => LL-2,6-Diaminoheptanedioate. N-Succinyl-LL-2,6-diaminoheptanedioate + H2O <=> Succinate + LL-2,6-Diaminoheptanedioate (R02734, EC 3.5.1.18). Catalysed by succinyl-diaminopimelate desuccinylase: SYN_02795.
(8) LL-2,6-Diaminoheptanedioate => meso-2,6-Diaminoheptanedioate. Reaction R02735 (SYN_00169, SYN_00706), as in step 6 of module M00527.
(9) meso-2,6-Diaminoheptanedioate => L-Lysine. Reaction R00451 (SYN_02160), as in step 7 of module M00527.

[Methionine biosynthesis, aspartate => homoserine => methionine (module M00017, partly present)]
(1) L-Aspartate => 4-Phospho-L-aspartate. Reaction R00480 (SYN_02781), as in step 1 of module M00527.
(2) 4-Phospho-L-aspartate => L-Aspartate 4-semialdehyde. Reaction R02291 (SYN_00911), as in step 2 of module M00527.
(3) L-Aspartate 4-semialdehyde => L-Homoserine. L-Homoserine + NAD+ <=> L-Aspartate 4-semialdehyde + NADH + H+ (R01773, EC 1.1.1.3). Catalysed by homoserine dehydrogenase: SYN_00890. Alternatively: L-Homoserine + NADP+ <=> L-Aspartate 4-semialdehyde + NADPH + H+ (R01775, EC 1.1.1.3). Catalysed by homoserine dehydrogenase: SYN_00890.
(4) L-Homoserine => O-Succinyl-L-homoserine. Succinyl-CoA + L-Homoserine <=> CoA + O-Succinyl-L-homoserine (R01777, EC 2.3.1.46). Catalysed by homoserine O-acetyltransferase/O-succinyltransferase: SYN_01260.
(5) O-Succinyl-L-homoserine => L-Cystathionine. Reaction R03260. No gene is listed for this step.
(6) From the product of step 3: L-Homoserine => O-Phospho-L-homoserine. Reaction R01771. No gene is listed for this step.
(7) O-Phospho-L-homoserine => L-Cystathionine. Reaction R13363. No gene is listed for this step.
(8) L-Cystathionine => L-Homocysteine. L-Cystathionine + H2O <=> L-Homocysteine + Ammonia + Pyruvate (R01286, EC 4.4.1.13). Catalysed by cysteine-S-conjugate beta-lyase: SYN_01966.
(9) L-Homocysteine => L-Methionine. 5-Methyltetrahydrofolate + L-Homocysteine <=> Tetrahydrofolate + L-Methionine (R00946, EC 2.1.1.13). Catalysed by 5-methyltetrahydrofolate--homocysteine methyltransferase: SYN_02703; methionine synthase / methylenetetrahydrofolate reductase (NADH): SYN_00176.

[Histidine biosynthesis, PRPP => histidine (module M00026, partly present)]
(1) 5-Phospho-alpha-D-ribose 1-diphosphate => 1-(5-Phospho-D-ribosyl)-ATP. 1-(5-Phospho-D-ribosyl)-ATP + Diphosphate <=> ATP + 5-Phospho-alpha-D-ribose 1-diphosphate (R01071, EC 2.4.2.17). Catalysed by ATP phosphoribosyltransferase: SYN_03109.
(2) 1-(5-Phospho-D-ribosyl)-ATP => Phosphoribosyl-AMP. Reaction R04035. No gene is listed for this step.
(3) Phosphoribosyl-AMP => 5-(5-Phospho-D-ribosylaminoformimino)-1-(5-phosphoribosyl)-imidazole-4-carboxamide. Phosphoribosyl-AMP + H2O <=> 5-(5-Phospho-D-ribosylaminoformimino)-1-(5-phosphoribosyl)-imidazole-4-carboxamide (R04037, EC 3.5.4.19). Catalysed by phosphoribosyl-AMP cyclohydrolase: SYN_03110.
(4) 5-(5-Phospho-D-ribosylaminoformimino)-1-(5-phosphoribosyl)-imidazole-4-carboxamide <=> N-(5'-Phospho-D-1'-ribulosylformimino)-5-amino-1-(5''-phospho-D-ribosyl)-4-imidazolecarboxamide (R04640, EC 5.3.1.16). Catalysed by phosphoribosylformimino-5-aminoimidazole carboxamide ribotide isomerase: SYN_00761.
(5) N-(5'-Phospho-D-1'-ribulosylformimino)-5-amino-1-(5''-phospho-D-ribosyl)-4-imidazolecarboxamide => D-erythro-1-(Imidazol-4-yl)glycerol 3-phosphate. N-(5'-Phospho-D-1'-ribulosylformimino)-5-amino-1-(5''-phospho-D-ribosyl)-4-imidazolecarboxamide + L-Glutamine <=> D-erythro-1-(Imidazol-4-yl)glycerol 3-phosphate + 1-(5'-Phosphoribosyl)-5-amino-4-imidazolecarboxamide + L-Glutamate (R04558, EC 4.3.2.10). Catalysed by imidazole glycerol-phosphate synthase subunit HisF: SYN_01451, SYN_01684; imidazole glycerol-phosphate synthase subunit HisH: SYN_01683.
(6) D-erythro-1-(Imidazol-4-yl)glycerol 3-phosphate => 3-(Imidazol-4-yl)-2-oxopropyl phosphate. D-erythro-1-(Imidazol-4-yl)glycerol 3-phosphate <=> 3-(Imidazol-4-yl)-2-oxopropyl phosphate + H2O (R03457, EC 4.2.1.19). Catalysed by imidazoleglycerol-phosphate dehydratase: SYN_03108.
(7) 3-(Imidazol-4-yl)-2-oxopropyl phosphate => L-Histidinol phosphate. L-Histidinol phosphate + 2-Oxoglutarate <=> 3-(Imidazol-4-yl)-2-oxopropyl phosphate + L-Glutamate (R03243, EC 2.6.1.9). Catalysed by histidinol-phosphate aminotransferase: SYN_01164, SYN_01517.
(8) L-Histidinol phosphate => L-Histidinol. Reaction R03013. No gene is listed for this step.
(9) L-Histidinol => L-Histidinal. L-Histidinol + NAD+ <=> L-Histidinal + NADH + H+ (R03012, EC 1.1.1.23). Catalysed by histidinol dehydrogenase: SYN_01792.
(10) L-Histidinal => L-Histidine. L-Histidinal + H2O + NAD+ <=> L-Histidine + NADH + H+ (R01163, EC 1.1.1.23). Catalysed by histidinol dehydrogenase: SYN_01792.

[Tyrosine biosynthesis, chorismate => HPP => tyrosine (module M00025, partly present)]
(1) Chorismate <=> Prephenate (R01715, EC 5.4.99.5). Catalysed by chorismate mutase / prephenate dehydratase: SYN_01299.
(2) Prephenate => 3-(4-Hydroxyphenyl)pyruvate. Prephenate + NAD+ <=> 3-(4-Hydroxyphenyl)pyruvate + CO2 + NADH + H+ (R01728, EC 1.3.1.12). Catalysed by prephenate dehydrogenase: SYN_01933.
(3) 3-(4-Hydroxyphenyl)pyruvate => L-Tyrosine. L-Tyrosine + 2-Oxoglutarate <=> 3-(4-Hydroxyphenyl)pyruvate + L-Glutamate (R00734, EC 2.6.1.1, 2.6.1.9). Catalysed by aspartate aminotransferase: SYN_00908; histidinol-phosphate aminotransferase: SYN_01164, SYN_01517; aspartate aminotransferase: SYN_02937.

[Isoleucine biosynthesis, pyruvate => 2-oxobutanoate (module M00535, partly present)]
(1) Pyruvate => (R)-2-Methylmalate. Reaction R07399. No gene is listed for this step.
(2) (R)-2-Methylmalate => 2-Methylmaleate. (R)-2-Methylmalate <=> 2-Methylmaleate + H2O (R03896, EC 4.2.1.35). Catalysed by 3-isopropylmalate/(R)-2-methylmalate dehydratase large subunit: SYN_00091; 3-isopropylmalate/(R)-2-methylmalate dehydratase small subunit: SYN_00092.
(3) 2-Methylmaleate => D-erythro-3-Methylmalate. 2-Methylmaleate + H2O <=> D-erythro-3-Methylmalate (R03898, EC 4.2.1.35). Catalysed by 3-isopropylmalate/(R)-2-methylmalate dehydratase large subunit: SYN_00091; 3-isopropylmalate/(R)-2-methylmalate dehydratase small subunit: SYN_00092.
(4) D-erythro-3-Methylmalate => 2-Oxobutanoate. 2-Oxobutanoate + CO2 + NADH + H+ <=> D-erythro-3-Methylmalate + NAD+ (R00994, EC 1.1.1.85). Catalysed by 3-isopropylmalate dehydrogenase: SYN_00088.

[Serine biosynthesis, glycerate-3P => serine (module M00020, partly present)]
(1) 3-Phospho-D-glycerate <=> 3-Phosphonooxypyruvate. 3-Phospho-D-glycerate + NAD+ <=> 3-Phosphonooxypyruvate + NADH + H+ (R01513, EC 1.1.1.95). Catalysed by D-3-phosphoglycerate dehydrogenase / 2-oxoglutarate reductase: SYN_00123.
(2) 3-Phosphonooxypyruvate <=> O-Phospho-L-serine. O-Phospho-L-serine + 2-Oxoglutarate <=> 3-Phosphonooxypyruvate + L-Glutamate (R04173, EC 2.6.1.52). Catalysed by phosphoserine aminotransferase: SYN_00124.
(3) O-Phospho-L-serine => L-Serine. Reaction R00582. No gene is listed for this step.

[Formaldehyde assimilation, ribulose monophosphate pathway (module M00345, partly present)]
(1) D-Ribulose 5-phosphate + Formaldehyde <=> D-arabino-Hex-3-ulose 6-phosphate. Reaction R05338. No gene is listed for this step.
(2) D-arabino-Hex-3-ulose 6-phosphate <=> D-Fructose 6-phosphate. Reaction R05339. No gene is listed for this step.
(3) D-Fructose 6-phosphate <=> D-Fructose 1,6-bisphosphate. ATP + D-Fructose 6-phosphate <=> ADP + D-Fructose 1,6-bisphosphate (R00756, EC 2.7.1.11). Catalysed by 6-phosphofructokinase 1: SYN_00887, SYN_02953; ATP-dependent phosphofructokinase / diphosphate-dependent phosphofructokinase: SYN_00886.
(4) D-Fructose 1,6-bisphosphate <=> D-Glyceraldehyde 3-phosphate. D-Fructose 1,6-bisphosphate <=> Glycerone phosphate + D-Glyceraldehyde 3-phosphate (R01068, EC 4.1.2.13). Catalysed by fructose 1,6-bisphosphate aldolase/phosphatase: SYN_02232; fructose-bisphosphate aldolase, class II: SYN_00557, SYN_02954.

[Further reactions]
N-Acetyl-L-citrulline => L-Citrulline. N-Acetyl-L-citrulline + H2O <=> Acetate + L-Citrulline (R09107, EC 3.5.1.16). Catalysed by acetylornithine deacetylase: SYN_00326.
L-Methionine => S-Adenosyl-L-methionine. Orthophosphate + Diphosphate + S-Adenosyl-L-methionine <=> ATP + L-Methionine + H2O (R00177, EC 2.5.1.6). Catalysed by S-adenosylmethionine synthetase: SYN_00253, SYN_00417.
O-Phospho-L-homoserine => L-Threonine. O-Phospho-L-homoserine + H2O <=> L-Threonine + Orthophosphate (R01466, EC 4.2.3.1). Catalysed by threonine synthase: SYN_02122.
Prephenate => Phenylpyruvate. Prephenate <=> Phenylpyruvate + H2O + CO2 (R01373, EC 4.2.1.51). Catalysed by chorismate mutase / prephenate dehydratase: SYN_01299.
Phenylpyruvate => L-Phenylalanine. L-Phenylalanine + 2-Oxoglutarate <=> Phenylpyruvate + L-Glutamate (R00694, EC 2.6.1.1, 2.6.1.9). Catalysed by aspartate aminotransferase: SYN_00908; histidinol-phosphate aminotransferase: SYN_01164, SYN_01517; aspartate aminotransferase: SYN_02937.
L-Arogenate => L-Phenylalanine. L-Arogenate <=> L-Phenylalanine + H2O + CO2 (R00691, EC 4.2.1.51). Catalysed by chorismate mutase / prephenate dehydratase: SYN_01299.
D-Ribose 5-phosphate => 5-Phospho-alpha-D-ribose 1-diphosphate. ATP + D-Ribose 5-phosphate <=> AMP + 5-Phospho-alpha-D-ribose 1-diphosphate (R01049, EC 2.7.6.1). Catalysed by ribose-phosphate pyrophosphokinase: SYN_02767.
Pyruvate => Oxaloacetate. ATP + Pyruvate + HCO3- <=> ADP + Orthophosphate + Oxaloacetate (R00344, EC 6.4.1.1). Catalysed by pyruvate carboxylase: SYN_01040; pyruvate carboxylase subunit A: SYN_01041.
3-Methyl-2-oxobutanoic acid => alpha-Isopropylmalate. alpha-Isopropylmalate + CoA <=> Acetyl-CoA + 3-Methyl-2-oxobutanoic acid + H2O (R01213, EC 2.3.3.13). Catalysed by 2-isopropylmalate synthase: SYN_00090, SYN_02194.
alpha-Isopropylmalate => (2R,3S)-3-Isopropylmalate. (2R,3S)-3-Isopropylmalate <=> alpha-Isopropylmalate (R10170, EC 4.2.1.33). Catalysed by 3-isopropylmalate/(R)-2-methylmalate dehydratase large subunit: SYN_00091; 3-isopropylmalate/(R)-2-methylmalate dehydratase small subunit: SYN_00092.
(2R,3S)-3-Isopropylmalate => 4-Methyl-2-oxopentanoate. (2R,3S)-3-Isopropylmalate + NAD+ <=> 4-Methyl-2-oxopentanoate + CO2 + NADH + H+ (R10052, EC 1.1.1.85). Catalysed by 3-isopropylmalate dehydrogenase: SYN_00088.
L-Aspartate <=> Oxaloacetate. L-Aspartate + 2-Oxoglutarate <=> Oxaloacetate + L-Glutamate (R00355, EC 2.6.1.1). Catalysed by aspartate aminotransferase: SYN_00908; aspartate aminotransferase: SYN_02937.
L-Aspartate => L-Asparagine. ATP + L-Aspartate + L-Glutamine + H2O <=> AMP + Diphosphate + L-Asparagine + L-Glutamate (R00578, EC 6.3.5.4). Catalysed by asparagine synthase (glutamine-hydrolysing): SYN_02666, SYN_02678.
L-Glutamate => L-Glutamine. ATP + L-Glutamate + Ammonia <=> ADP + Orthophosphate + L-Glutamine (R00253, EC 6.3.1.2). Catalysed by glutamine synthetase: SYN_01613, SYN_01628.
L-Glutamine => L-Glutamate. 2 L-Glutamate + NADP+ <=> L-Glutamine + 2-Oxoglutarate + NADPH + H+ (R00114, EC 1.4.1.13). Catalysed by glutamate synthase (NADPH) large chain: SYN_01630; glutamate synthase (NADPH) small chain: SYN_00606.
Glycine <=> L-Serine. 5,10-Methylenetetrahydrofolate + Glycine + H2O <=> Tetrahydrofolate + L-Serine (R00945, EC 2.1.2.1). Catalysed by glycine hydroxymethyltransferase: SYN_02367.
(S)-1-Pyrroline-5-carboxylate => L-Proline. L-Proline + NAD+ <=> (S)-1-Pyrroline-5-carboxylate + NADH + H+ (R01248, EC 1.5.1.2). Catalysed by pyrroline-5-carboxylate reductase: SYN_02197.
O-Phospho-L-serine => L-Cysteine. O-Phospho-L-serine + Hydrogen sulfide <=> L-Cysteine + Orthophosphate (R07274, EC 2.5.1.47). Catalysed by cysteine synthase: SYN_00446, SYN_01253.
L-Histidinol => L-Histidine. L-Histidinol + 2 NAD+ + H2O <=> L-Histidine + 2 NADH + 2 H+ (R01158, EC 1.1.1.23). Catalysed by histidinol dehydrogenase: SYN_01792.
L-Leucine <=> 4-Methyl-2-oxopentanoate. L-Leucine + 2-Oxoglutarate <=> 4-Methyl-2-oxopentanoate + L-Glutamate (R01090, EC 2.6.1.42). Catalysed by branched-chain amino acid aminotransferase: SYN_03154.

[Modules complete in this genome]
Lysine biosynthesis, DAP aminotransferase pathway, aspartate => lysine (M00527)
Valine/isoleucine biosynthesis, pyruvate => valine / 2-oxobutanoate => isoleucine (M00019)
Cysteine biosynthesis, serine => cysteine (M00021)
Shikimate pathway, phosphoenolpyruvate + erythrose-4P => chorismate (M00022)
Tryptophan biosynthesis, chorismate => tryptophan (M00023)
Ornithine biosynthesis, glutamate => ornithine (M00028)
Citrate cycle, first carbon oxidation, oxaloacetate => 2-oxoglutarate (M00010)
Glycolysis, core module involving three-carbon compounds (M00002)
PRPP biosynthesis, ribose-5P => PRPP (M00005)
Pentose phosphate pathway, non-oxidative phase, fructose-6P => ribose-5P (M00007)
Proline biosynthesis, glutamate => proline (M00015)
Leucine biosynthesis, 2-oxoisovalerate => 2-oxoisocaproate (M00432)
Arginine biosynthesis, ornithine => arginine (M00844)
